One subsystem of PJ (cumbof/muODE), a genome-scale metabolic model of an organism or community that the file does not name: 4 reactions and 1 gene.

1. 4-Hydroxymuconic-semialdehyde:NAD+ oxidoreductase, EC 1.2.1.61
   H2O + NAD + 4-Hydroxymuconic semialdehyde => 2 H+ + NADH + Maleylacetate  (cytosol)
   Genes: CP102285_1_1276

2. 3-oxoadipate:NAD+ oxidoreductase, EC 1.3.1.32
   H+ + NADH + Maleylacetate => NAD + 3-Oxoadipate  (cytosol)
   Genes: CP102285_1_1276

3. 3-oxoadipate:NADP+ oxidoreductase, EC 1.3.1.32
   H+ + NADPH + Maleylacetate => NADP + 3-Oxoadipate  (cytosol)
   Genes: CP102285_1_1276

4. maleylacetate reductase, EC 1.3.1.32
   H+ + NADH + 5-Methylmaleylacetate => NAD + 2-Methyl-3-oxoadipate  (cytosol)
   Genes: CP102285_1_1276

Subsystem: 4-hydroxyacetophenone degradation